Pathway: DNA replication - Lachnospiraceae bacterium JLR.KK008
KEGG pathway lbp03030
Organism: Lachnospiraceae bacterium JLR.KK008 (Prokaryotes > Bacteria > Clostridia > unclassified Lachnospiraceae)
Derived from the reference map by orthology, which does not show that the pathway is active here.
Only part of this genome's gene assignments is listed here.
Class: Genetic Information Processing > Replication and repair

[Genes]
  ligA (V1224_10050): DNA ligase (NAD+) [K01972; EC 6.5.1.2]
  dnaB (V1224_14800): replicative DNA helicase [K02314; EC 5.6.2.3]
  dnaG (V1224_05040): DNA primase [K02316; EC 2.7.7.101]
  polA (V1224_07240): DNA polymerase I [K02335; EC 2.7.7.7]
  dnaN (V1224_15490): DNA polymerase III subunit beta [K02338; EC 2.7.7.7]
  holA (V1224_05845): DNA polymerase III subunit delta [K02340; EC 2.7.7.7]
  V1224_14880: 3'-5' exonuclease [K02342; EC 2.7.7.7]
  dnaX (V1224_00540): DNA polymerase III subunit gamma/tau [K02343; EC 2.7.7.7]
  rnhA (V1224_08070): ribonuclease HI [K03469; EC 3.1.26.4]
